One subsystem of Path2Models BMID000000142844, a genome-scale metabolic model of Escherichia coli Xuzhou21: 16 reactions and 12 genes.
The model assigns no subsystems; reactions are grouped by the KEGG pathway of their KEGG reaction, so a group may be only a fragment of its pathway. Arrows are two-way because the pipeline did not curate directions.

1. Acetyl-CoA:acetyl-CoA C-acetyltransferase, EC 2.3.1.16, 2.3.1.9
   CoA + acetoacetyl-CoA(4-) <-> 2 acetyl-CoA(4-)  (intracellular)
   Genes: CDCO157_3456
   KEGG R00238

2. 1-Deoxy-D-xylulose-5-phosphate pyruvate-lyase (carboxylating), EC 2.2.1.7
   H(+) + pyruvate + D-glyceraldehyde 3-phosphate <-> CO(2) + 1-deoxy-D-xylulose 5-phosphate(2-)  (intracellular)
   Genes: CDCO157_0462
   KEGG R05636

3. 1-Deoxy-D-xylulose-5-phosphate isomeroreductase, EC 1.1.1.267
   H(+) + NADPH + 1-deoxy-D-xylulose 5-phosphate(2-) <-> 2-C-methyl-D-erythritol 4-phosphate(2-) + NADP(+)  (intracellular)
   Genes: CDCO157_0173
   KEGG R05688

4. CTP: 2-C-Methyl-D-erythritol 4-phosphate cytidylyltransferase, EC 2.7.7.60
   H(+) + diphosphate(3-) + 4-CDP-2-C-methyl-D-erythritol(2-) <-> H(+) + 2-C-methyl-D-erythritol 4-phosphate(2-) + CTP(3-)  (intracellular)
   Genes: CDCO157_3361
   KEGG R05633

5. dimethyallyl diphosphate:NADP+ oxidoreductase, EC 1.17.1.2
   Dimethylallyl diphosphate + H2O + NADP(+) <-> H(+) + NADPH + 1-hydroxy-2-methyl-2-(E)-butenyl 4-diphosphate  (intracellular)
   Genes: CDCO157_0030
   KEGG R07219

6. (E)-4-hydroxy-3-methylbut-2-en-1-yl-diphosphate:oxidized ferredoxin oxidoreductase (hydrating), EC 1.17.7.1
   H(+) + 2-C-methyl-D-erythritol 2,4-cyclic diphosphate(2-) + 2 reduced ferredoxin <-> 2 oxidized ferredoxin + H2O + 1-hydroxy-2-methyl-2-(E)-butenyl 4-diphosphate  (intracellular)
   Genes: CDCO157_3144
   KEGG R08689

7. R08210, EC 1.17.1.2
   Dimethylallyl diphosphate + H2O + NAD(+) <-> H(+) + NADH(2-) + 1-hydroxy-2-methyl-2-(E)-butenyl 4-diphosphate  (intracellular)
   Genes: CDCO157_0030
   KEGG R08210

8. isopentenyl-diphosphate:NAD(P)+ oxidoreductase, EC 1.17.1.2
   H2O + NADP(+) + Isopentenyl diphosphate <-> H(+) + NADPH + 1-hydroxy-2-methyl-2-(E)-butenyl 4-diphosphate  (intracellular)
   Genes: CDCO157_0030
   KEGG R05884

9. isopentenyl-diphosphate:NAD+ oxidoreductase, EC 1.17.1.2
   H2O + NAD(+) + Isopentenyl diphosphate <-> H(+) + NADH(2-) + 1-hydroxy-2-methyl-2-(E)-butenyl 4-diphosphate  (intracellular)
   Genes: CDCO157_0030
   KEGG R08209

10. ATP:4-(Cytidine 5'-diphospho)-2-C-methyl-D-erythritol 2-phosphotransferase, EC 2.7.1.148
   H(+) + 4-CDP-2-C-methyl-D-erythritol 2-phosphate + ADP <-> 4-CDP-2-C-methyl-D-erythritol(2-) + ATP  (intracellular)
   Genes: CDCO157_1641
   KEGG R05634

11. 2-Phospho-4-(cytidine 5'-diphospho)-2-C-methyl-D-erythritol CMP-lyase (cyclizing), EC 4.6.1.12
   4-CDP-2-C-methyl-D-erythritol 2-phosphate <-> 2-C-methyl-D-erythritol 2,4-cyclic diphosphate(2-) + CMP  (intracellular)
   Genes: CDCO157_3360
   KEGG R05637

12. Isopentenyl-diphosphate delta3-delta2-isomerase, EC 5.3.3.2
   Dimethylallyl diphosphate <-> Isopentenyl diphosphate  (intracellular)
   Genes: CDCO157_3514
   KEGG R01123

13. GPPSYN-RXN, EC 2.5.1.1, 2.5.1.10, 2.5.1.29
   Dimethylallyl diphosphate + Isopentenyl diphosphate <-> Geranyl diphosphate + diphosphate(3-)  (intracellular)
   Genes: CDCO157_0463
   KEGG R01658

14. Geranyl-diphosphate:isopentenyl-diphosphate geranyltrans-transferase, EC 2.5.1.1, 2.5.1.10, 2.5.1.29
   Geranyl diphosphate + Isopentenyl diphosphate <-> diphosphate(3-) + Farnesyl diphosphate  (intracellular)
   Genes: CDCO157_0463
   KEGG R02003

15. (2E,6E)-farnesyl-diphosphate:isopentenyl-diphosphate cistransferase (adding 8 isopentenyl units), EC 2.5.1.31
   Farnesyl diphosphate + 8 Isopentenyl diphosphate <-> 8 diphosphate(3-) + Undecaprenyl diphosphate  (intracellular)
   Genes: CDCO157_0174
   KEGG R06447

16. (2E,6E)-farnesyl-diphosphate:isopentenyl-diphosphate farnesyltranstransferase (adding 5 isopentenyl units), EC 2.5.1.90
   Farnesyl diphosphate + 5 Isopentenyl diphosphate <-> 5 diphosphate(3-) + all-trans-Octaprenyl diphosphate  (intracellular)
   Genes: CDCO157_3807
   KEGG R09248

Subsystem: Terpenoid backbone biosynthesis